One subsystem of SRR9222068.asm1 (Gibbons-Lab/2021_microbiome_course_data), a genome-scale metabolic model of an organism or community that the file does not name: 10 reactions and 10 genes.
The model file names no subsystems; reactions are grouped by the subsystem or pathway that their identifiers have in BiGG, VMH, KEGG or MetaCyc, so a group may be only a fragment of its pathway.

reaction | equation | compartment | EC | gene rule | PMID
Fumarase | Fumarate + H2O ⇌ L-Malate | cytosol | 4.2.1.2 | k79_13_29 or (k79_13_28 and k79_13_29) | -
Malate dehydrogenase | L-Malate + Nicotinamide adenine dinucleotide ⇌ H+ + Nicotinamide adenine dinucleotide - reduced + Oxaloacetate | cytosol | 1.1.1.299, 1.1.1.37 | k79_104_30 or k79_111_39 or k79_111_79 | -
Citrate synthase | Acetyl-CoA + H2O + Oxaloacetate → Citrate + Coenzyme A + H+ | cytosol | 2.3.3.1, 2.3.3.16, 2.3.3.3 | k79_181_14 | -
Aconitate hydratase | Citrate ⇌ Isocitrate | cytosol | 4.2.1.3 | k79_181_13 | -
Aconitase (half-reaction B, Isocitrate hydro-lyase) | Cis-Aconitate + H2O ⇌ Isocitrate | cytosol | 4.2.1.3 | k79_181_13 | -
Isocitrate dehydrogenase (NADP) | Isocitrate + Nicotinamide adenine dinucleotide phosphate ⇌ 2-Oxoglutarate + CO2 + Nicotinamide adenine dinucleotide phosphate - reduced | cytosol | 1.1.1.42 | k79_181_12 | -
2-Oxogluterate dehydrogenase | 2-Oxoglutarate + Coenzyme A + Nicotinamide adenine dinucleotide → CO2 + Nicotinamide adenine dinucleotide - reduced + Succinyl-CoA | cytosol | 1.2.1.52, 1.2.4.2, 1.8.1.4, 2.3.1.61 | k79_152_78 | -
Succinyl-CoA synthetase (ADP-forming) | ATP + Coenzyme A + Succinate ⇌ ADP + Phosphate + Succinyl-CoA | cytosol | 6.2.1.5 | - | -
Aconitase (half-reaction A, Citrate hydro-lyase) | Citrate ⇌ Cis-Aconitate + H2O | cytosol | 4.2.1.3 | k79_181_13 | -
Succinate dehydrogenase | Flavin adenine dinucleotide reduced + Fumarate → Flavin adenine dinucleotide oxidized + Succinate | cytosol | 1.3.5.1 | k79_106_13 | -

Subsystem: Citric Acid Cycle